Phenylalanine, tyrosine and tryptophan biosynthesis in Corynebacterium kroppenstedtii
Subsystem of 2828363.26 (emmamglass/ProbioticsAndWomensHealth), a genome-scale metabolic model of Corynebacterium kroppenstedtii. It holds 18 reactions and 25 genes.
The model file names no subsystems; reactions are grouped by the subsystem or pathway that their identifiers have in BiGG, VMH, KEGG or MetaCyc, so a group may be only a fragment of its pathway.
The model names genes by KEGG entries, such as ckp:ckrop_1000. These are probably homologs, not this organism's own genes.

- Shikimate + ATP <-> 3-phosphoshikimate + ADP + H+ in the cytosol. ATP:shikimate 3-phosphotransferase (EC 2.7.1.71), encoded by ckp:ckrop_1000.
- Phosphoenolpyruvate + 3-phosphoshikimate -> Phosphate + 5-O--1-Carboxyvinyl-3-phosphoshikimate in the cytosol. 3-Phosphoshikimate 1-Carboxyvinyltransferase (EC 2.5.1.19), encoded by ckp:ckrop_1492.
- 5-O--1-Carboxyvinyl-3-phosphoshikimate -> Phosphate + Chorismate in the cytosol. Chorismate Synthase (EC 4.2.3.5), encoded by ckp:ckrop_1001 or brv:CFK39_00005.
- L-Glutamine + Chorismate -> Pyruvate + L-Glutamate + H+ + Anthranilate in the cytosol. ANS (EC 4.1.3.27), encoded by ckp:ckrop_0793.
- Anthranilate + PRPP -> N-5-phosphoribosyl-anthranilate + PPi + H+ in the cytosol. ANPRT (EC 2.4.2.18), encoded by daa:AKL17_1428 or ckp:ckrop_0710.
- NH3 + Chorismate -> H2O + Pyruvate + H+ + Anthranilate in the cytosol. Chorismate Pyruvate-Lyase (Amino-Accepting; Anthranilate-Forming) (EC 4.1.3.27), encoded by ckp:ckrop_0793.
- Chorismate -> Prephenate in the cytosol. Chorismate Mutase (EC 5.4.99.5), encoded by ckp:ckrop_0470.
- Prephenate + NAD -> p-hydroxyphenylpyruvate + NADH + CO2 in the cytosol. Prephenate Dehydrogenase (EC 1.3.1.12), encoded by ckp:ckrop_0197.
- Pretyrosine + Oxaloacetate <-> L-Aspartate + Prephenate in the cytosol. L-arogenate:2-oxoglutarate aminotransferase (EC 2.6.1.57, 2.6.1.78), encoded by mdv:C5Q96_00430.
- H+ + Prephenate -> H2O + CO2 + Phenylpyruvate in the cytosol. Prephenate Dehydratase (EC 4.2.1.51, 4.2.1.91), encoded by vow:A9237_17550 or bbay:A4V04_08065 or ckp:ckrop_0119 or nen:NCHU2750_06930 or cun:Cul210932_2191 or azt:TSH58p_03920.
- H2O + Phosphoenolpyruvate + D-Erythrose4-phosphate -> Phosphate + DAHP in the cytosol. Dahpsyn-Rxn.N (EC 2.5.1.54, 4.1.2.15), encoded by ckp:ckrop_0566 or ckp:ckrop_0725.
- DAHP -> 5-Dehydroquinate + Phosphate in the cytosol. 3-Dehydroquinate-Synthase-Rxn.D (EC 4.2.3.4), encoded by ckp:ckrop_0999.
- 5-Dehydroquinate <-> H2O + 3-Dehydroshikimate in the cytosol. 3-DEHYDROQUINATE-DEHYDRATASE-RXN (EC 4.2.1.10), encoded by ckp:ckrop_0998.
- NADP + Shikimate <-> 3-Dehydroshikimate + NADPH + H+ in the cytosol. Shikimate 5-Dehydrogenase (EC 1.1.1.25, 1.1.1.282), encoded by ckp:ckrop_1004 or ptp:RCA23_c30470.
- H+ + Pretyrosine -> H2O + CO2 + L-Phenylalanine in the cytosol. L-Arogenate hydro-lyase (decarboxylating) (EC 4.2.1.51, 4.2.1.91), encoded by vow:A9237_17550 or bbay:A4V04_08065 or ckp:ckrop_0119 or nen:NCHU2750_06930 or cun:Cul210932_2191 or azt:TSH58p_03920.
- 1-(2-carboxyphenylamino)-1-deoxyribulose 5-phosphate + H+ -> H2O + CO2 + Indoleglycerol phosphate in the cytosol. 1-(2-Carboxyphenylamino)-1-deoxy-D-ribulose-5-phosphate (EC 4.1.1.48), encoded by ckp:ckrop_0795.
- Indoleglycerol phosphate <-> indol + Glyceraldehyde3-phosphate in the cytosol. (1S,2R)-1-C-(Indol-3-Yl)Glycerol 3-Phosphate D-Glyceraldehyde-3-Phosphate-Lyase (EC 4.1.2.8, 4.2.1.20), encoded by ckp:ckrop_0797 or ckp:ckrop_0796.
- L-Serine + indol -> L-Tryptophan + H2O in the cytosol. L-Serine hydro-lyase (adding indoleglycerol-phosphate) (EC 4.2.1.122, 4.2.1.20), encoded by ckp:ckrop_0797 or ckp:ckrop_0796.